De Novo Triacylglycerol Biosynthesis TG(21:0/21:0/a-13:0) (SMP0105849, PW106890)

Organism: Rattus norvegicus
Category: Metabolic

Description
A triglyceride (TG, triacylglycerol, TAG, or triacylglyceride) is an ester derived from glycerol and three fatty acids. Triglycerides are the main constituents of body fat in humans and other animals, as well as vegetable fat. They are also present in the blood to enable the bidirectional transference of adipose fat and blood glucose from the liver, and are a major component of human skin oils (Wikipedia). De novo biosynthesis of triglycerides is also known as the phosphatidic acid pathway, and it is mainly associated with the liver and adipose tissue. All membrane-localized enzymes are coloured dark green in the image. First, dihydroxyacetone phosphate (or glycerone phosphate) from glycolysis is used by the cytosolic enzyme glycerol-3-phosphate dehydrogenase [NAD(+)] to synthesize sn-glycerol 3-phosphate. Second, the mitochondrial outer membrane enzyme glycerol-3-phosphate acyltransferase esterifies an acyl-group to the sn-1 position of sn-glycerol 3-phosphate to form 1-acyl-sn-glycerol 3-phosphate (lysophosphatidic acid or LPA). The next three steps are localized to the endoplasmic reticulum membrane. The enzyme 1-acyl-sn-glycerol-3-phosphate acyltransferase converts LPA into phosphatidic acid (1,2-diacyl-sn-glycerol 3-phosphate) by esterifying an acyl-group to the sn-2 position of the glycerol backbone. Next, magnesium-dependent phosphatidate phosphatase catalyzes the conversion of phosphatidic acid into diacylglycerol. Last, the enzyme diacylglycerol O-acyltransferase synthesizes triacylglycerol from diacylglycerol and a fatty acyl-CoA.

Proteins
Glycerol-3-phosphate dehydrogenase [NAD(+)] (Gpd1l, D3ZAP9); Glycerol-3-phosphate acyltransferase 2, mitochondrial (Gpat2, D3ZI76); 1-acylglycerol-3-phosphate O-acyltransferase 1; Lipin 2; Diacylglycerol O-acyltransferase 1 (Dgat1, Q9ERM3)

Metabolites
Anteisotridecanoyl-CoA; Coenzyme A; DG(21:0/21:0/0:0); Dihydroxyacetone phosphate; Glycerol 3-phosphate; Heneicosanoyl-CoA; Hydrogen Ion; LPA(21:0/0:0); NAD; NADH; PA(21:0/21:0); Phosphate; TG(21:0/21:0/a-13:0); Water

Steps
1. NADH + Dihydroxyacetone phosphate + Hydrogen Ion => NAD + Glycerol 3-phosphate; catalysed by Glycerol-3-phosphate dehydrogenase [NAD(+)], cytoplasmic (Gpd1l)
2. Heneicosanoyl-CoA + Glycerol 3-phosphate => Coenzyme A + LPA(21:0/0:0); catalysed by Glycerol-3-phosphate acyltransferase 2, mitochondrial (Gpat2)
3. Transport: LPA(21:0/0:0) [Mitochondrial Outer Membrane] => LPA(21:0/0:0) [Endoplasmic Reticulum Membrane]
4. Heneicosanoyl-CoA + LPA(21:0/0:0) => Coenzyme A + PA(21:0/21:0); catalysed by 1-acylglycerol-3-phosphate O-acyltransferase 1
5. Water + PA(21:0/21:0) => Phosphate + DG(21:0/21:0/0:0); catalysed by Lipin 2
6. Anteisotridecanoyl-CoA + DG(21:0/21:0/0:0) => Coenzyme A + TG(21:0/21:0/a-13:0); catalysed by Diacylglycerol O-acyltransferase (Dgat1)

Linked pathways
Glycolysis via Dihydroxyacetone phosphate